Transport, mitochondrial membrane in an organism or community that the file does not name
Subsystem of Development C. militaris GSMM  (PanyawarinSoommat/Development-Cordyceps-militaris), a genome-scale metabolic model of an organism or community that the file does not name. It holds 88 reactions and 10 genes.

1. ADP/ATP/phosphate mitochondrial shuttle
   adp [cytosol] + atp [mitochondria] + h(+) (energy metabolism) [cytosol] + h2o [mitochondria] + phosphate [cytosol] → adp [mitochondria] + atp [cytosol] + h(+) (energy metabolism) [mitochondria] + h2o [cytosol] + phosphate [mitochondria]
   Genes: CCM_00240
   Note: Transport, mitochondrial membrane

2. FAD mitochondrial permease
   fad [cytosol] ⇌ fad [mitochondria]
   Genes: CCM_03645
   Note: Transport, mitochondrial membrane

3. oxaloacetate mitochondrial permease
   oxaloacetate [cytosol] ⇌ oxaloacetate [mitochondria]
   Genes: CCM_06719
   Note: Transport, mitochondrial membrane

4. phosphate mitochondrial permease
   phosphate [cytosol] ⇌ phosphate [mitochondria]
   Genes: CCM_06925 or CCM_07230 or CCM_08949
   Note: Transport, mitochondrial membrane

5. phosphate/malate mitochondrial shuttle
   phosphate [mitochondria] + (s)-malate [cytosol] ⇌ phosphate [cytosol] + (s)-malate [mitochondria]
   Genes: CCM_04419
   Note: Transport, mitochondrial membrane

6. citrate/malate mitochondrial shuttle
   citrate [mitochondria] + (s)-malate [cytosol] ⇌ citrate [cytosol] + (s)-malate [mitochondria]
   Genes: CCM_08224
   Note: Transport, mitochondrial membrane

7. citrate/isocitrate mitochondrial shuttle
   citrate [cytosol] + isocitrate [mitochondria] ⇌ citrate [mitochondria] + isocitrate [cytosol]
   Genes: CCM_08224
   Note: Transport, mitochondrial membrane

8. citrate mitochondrial permease
   citrate [cytosol] ⇌ citrate [mitochondria]
   Note: Transport, mitochondrial membrane

9. isocitrate mitochondrial permease
   isocitrate [cytosol] ⇌ isocitrate [mitochondria]
   Note: Transport, mitochondrial membrane

10. isocitrate/malate mitochondrial shuttle
   isocitrate [mitochondria] + (s)-malate [cytosol] → isocitrate [cytosol] + (s)-malate [mitochondria]
   Note: Transport, mitochondrial membrane

11. malate/succinate mitochondrial shuttle
   succinate [mitochondria] + (s)-malate [cytosol] ⇌ succinate [cytosol] + (s)-malate [mitochondria]
   Genes: CCM_04419
   Note: Transport, mitochondrial membrane

12. (S)-malate mitochondrial permease
   2-oxoglutarate [mitochondria] + (s)-malate [cytosol] ⇌ 2-oxoglutarate [cytosol] + (s)-malate [mitochondria]
   Note: Transport, mitochondrial membrane

13. 2-oxoglutarate mitochondrial permease
   2-oxoglutarate [cytosol] ⇌ 2-oxoglutarate [mitochondria]
   Note: Transport, mitochondrial membrane

14. (S)-malate mitochondrial permease
   (s)-malate [cytosol] ⇌ (s)-malate [mitochondria]
   Note: Transport, mitochondrial membrane

15. phosphate/succinate mitochondrial shuttle
   phosphate [mitochondria] + succinate [cytosol] → phosphate [cytosol] + succinate [mitochondria]
   Genes: CCM_04419
   Note: Transport, mitochondrial membrane

16. succinate mitochondrial permease
   succinate [cytosol] ⇌ succinate [mitochondria]
   Note: Transport, mitochondrial membrane

17. succinate/fumarate mitochondrial shuttle
   fumarate [mitochondria] + succinate [cytosol] → fumarate [cytosol] + succinate [mitochondria]
   Genes: CCM_02736
   Note: Transport, mitochondrial membrane

18. fumarate mitochondrial permease
   fumarate [cytosol] ⇌ fumarate [mitochondria]
   Note: Transport, mitochondrial membrane

19. 2-acetolactate mitochondrial permease
   2-acetolactate [cytosol] ⇌ 2-acetolactate [mitochondria]
   Note: Transport, mitochondrial membrane

20. 2-dehydropantoate mitochondrial permease
   2-dehydropantoate [cytosol] ⇌ 2-dehydropantoate [mitochondria]
   Note: Transport, mitochondrial membrane

21. 2-isopropylmalate mitochondrial permease
   2-isopropylmalate [cytosol] ⇌ 2-isopropylmalate [mitochondria]
   Note: Transport, mitochondrial membrane

22. 2-oxobutanoate mitochondrial permease
   2-oxobutanoate [cytosol] ⇌ 2-oxobutanoate [mitochondria]
   Note: Transport, mitochondrial membrane

23. 3-hydroxykynurenine mitochondrial permease
   3-hydroxykynurenine [cytosol] ⇌ 3-hydroxykynurenine [mitochondria]
   Note: Transport, mitochondrial membrane

24. 4-methyl-2-oxopentanoate mitochondrial permease
   4-methyl-2-oxopentanoate [cytosol] ⇌ 4-methyl-2-oxopentanoate [mitochondria]
   Note: Transport, mitochondrial membrane

25. 5,10-methenyltetrahydrofolate mitochondrial permease
   5,10-methenyltetrahydrofolate [cytosol] ⇌ 5,10-methenyltetrahydrofolate [mitochondria]
   Note: Transport, mitochondrial membrane

26. 5,10-methylenetetrahydrofolate mitochondrial permease
   5,10-methylenetetrahydrofolate [cytosol] ⇌ 5,10-methylenetetrahydrofolate [mitochondria]
   Note: Transport, mitochondrial membrane

27. 5-aminolevulinate mitochondrial permease
   5-aminolevulinate [cytosol] ⇌ 5-aminolevulinate [mitochondria]
   Note: Transport, mitochondrial membrane

28. 5-methyltetrahydrofolate mitochondrial permease
   5-methyltetrahydrofolate [cytosol] ⇌ 5-methyltetrahydrofolate [mitochondria]
   Note: Transport, mitochondrial membrane

29. carbamoyl phosphate mitochondrial permease
   carbamoyl phosphate [cytosol] ⇌ carbamoyl phosphate [mitochondria]
   Note: Transport, mitochondrial membrane

30. coproporphyrinogen III mitochondrial permease
   coproporphyrinogen iii [cytosol] → coproporphyrinogen iii [mitochondria]
   Note: Transport, mitochondrial membrane

31. dihydrofolate mitochondrial permease
   dihydrofolate [cytosol] ⇌ dihydrofolate [mitochondria]
   Note: Transport, mitochondrial membrane

32. dihydroorotate mitochondrial permease
   (s)-dihydroorotate [cytosol] ⇌ (s)-dihydroorotate [mitochondria]
   Note: Transport, mitochondrial membrane

33. formate mitochondrial permease
   formate [cytosol] ⇌ formate [mitochondria]
   Note: Transport, mitochondrial membrane

34. formyltetrahydrofolate mitochondrial permease
   10-formyltetrahydrofolate [cytosol] ⇌ 10-formyltetrahydrofolate [mitochondria]
   Note: Transport, mitochondrial membrane

35. gamma-aminobutyrate mitochondrial permease
   gamma-aminobutyrate [cytosol] ⇌ gamma-aminobutyrate [mitochondria]
   Note: Transport, mitochondrial membrane

36. glycine mitochondrial permease
   glycine [cytosol] ⇌ glycine [mitochondria]
   Note: Transport, mitochondrial membrane

37. L-2-aminoadipate mitochondrial permease
   l-2-aminoadipate [cytosol] ⇌ l-2-aminoadipate [mitochondria]
   Note: Transport, mitochondrial membrane

38. lactaldehyd mitochondrial permease
   lactaldehyde [cytosol] ⇌ lactaldehyde [mitochondria]
   Note: Transport, mitochondrial membrane

39. L-asparagine mitochondrial permease
   l-asparagine [cytosol] ⇌ l-asparagine [mitochondria]
   Note: Transport, mitochondrial membrane

40. L-citrulline mitochondrial permease
   l-citrulline [cytosol] ⇌ l-citrulline [mitochondria]
   Note: Transport, mitochondrial membrane

41. L-cysteine mitochondrial permease
   l-cysteine [cytosol] ⇌ l-cysteine [mitochondria]
   Note: Transport, mitochondrial membrane

42. L-glutamine mitochondrial permease
   l-glutamine [cytosol] ⇌ l-glutamine [mitochondria]
   Note: Transport, mitochondrial membrane

43. L-isoleucine mitochondrial permease
   l-isoleucine [cytosol] ⇌ l-isoleucine [mitochondria]
   Note: Transport, mitochondrial membrane

44. L-kynurenine mitochondrial permease
   l-kynurenine [cytosol] ⇌ l-kynurenine [mitochondria]
   Note: Transport, mitochondrial membrane

45. L-methionine mitochondrial permease
   l-methionine [cytosol] ⇌ l-methionine [mitochondria]
   Note: Transport, mitochondrial membrane

46. L-proline mitochondrial permease
   l-proline [cytosol] ⇌ l-proline [mitochondria]
   Note: Transport, mitochondrial membrane

47. L-threonine mitochondrial permease
   l-threonine [cytosol] ⇌ l-threonine [mitochondria]
   Note: Transport, mitochondrial membrane

48. L-tryptophan mitochondrial permease
   l-tryptophan [cytosol] ⇌ l-tryptophan [mitochondria]
   Note: Transport, mitochondrial membrane

49. L-tyrosine mitochondrial permease
   l-tyrosine [cytosol] ⇌ l-tyrosine [mitochondria]
   Note: Transport, mitochondrial membrane

50. L-valine mitochondrial permease
   l-valine [cytosol] ⇌ l-valine [mitochondria]
   Note: Transport, mitochondrial membrane

51. N2-acetyl-L-ornithine mitochondrial permease
   n2-acetyl-l-ornithine [cytosol] ⇌ n2-acetyl-l-ornithine [mitochondria]
   Note: Transport, mitochondrial membrane

52. O-acetyl-L-homoserine mitochondrial permease
   o-acetyl-l-homoserine [cytosol] ⇌ o-acetyl-l-homoserine [mitochondria]
   Note: Transport, mitochondrial membrane

53. O-acetyl-L-serine mitochondrial permease
   o-acetyl-l-serine [cytosol] ⇌ o-acetyl-l-serine [mitochondria]
   Note: Transport, mitochondrial membrane

54. ornithine mitochondrial permease
   l-ornithine [cytosol] ⇌ l-ornithine [mitochondria]
   Note: Transport, mitochondrial membrane

55. orotate mitochondrial permease
   orotate [cytosol] ⇌ orotate [mitochondria]
   Note: Transport, mitochondrial membrane

56. propionate mitochondrial permease
   propionate [cytosol] ⇌ propionate [mitochondria]
   Note: Transport, mitochondrial membrane

57. pyruvate mitochondrial permease
   pyruvate [cytosol] ⇌ pyruvate [mitochondria]
   Note: Transport, mitochondrial membrane

58. serine mitochondrial permease
   l-serine [cytosol] ⇌ l-serine [mitochondria]
   Note: Transport, mitochondrial membrane

59. tetrahydrofolate mitochondrial permease
   tetrahydrofolate [cytosol] ⇌ tetrahydrofolate [mitochondria]
   Note: Transport, mitochondrial membrane

60. acetaldehyde mitochondrial membrane diffusion
   acetaldehyde [cytosol] ⇌ acetaldehyde [mitochondria]
   Note: Transport, mitochondrial membrane

61. acetate mitochondrial membrane diffusion
   acetate [cytosol] ⇌ acetate [mitochondria]
   Note: Transport, mitochondrial membrane

62. acetoacetate mitochondrial membrane diffusion
   acetoacetate [cytosol] ⇌ acetoacetate [mitochondria]
   Note: Transport, mitochondrial membrane

63. CO2 mitochondrial membrane diffusion
   co2 [cytosol] ⇌ co2 [mitochondria]
   Note: Transport, mitochondrial membrane

64. ethanol mitochondrial membrane diffusion
   ethanol [cytosol] ⇌ ethanol [mitochondria]
   Note: Transport, mitochondrial membrane

65. H2O mitochondrial membrane diffusion
   h2o [cytosol] ⇌ h2o [mitochondria]
   Note: Transport, mitochondrial membrane

66. H2S mitochondrial membrane diffusion
   h2s [cytosol] ⇌ h2s [mitochondria]
   Note: Transport, mitochondrial membrane

67. NH3 mitochondrial membrane diffusion
   nh3 [cytosol] ⇌ nh3 [mitochondria]
   Note: Transport, mitochondrial membrane

68. O2 mitochondrial membrane diffusion
   o2 [cytosol] ⇌ o2 [mitochondria]
   Note: Transport, mitochondrial membrane

69. acetylcarnitine/carnitine mitochondrial shuttle
   carnitine [mitochondria] + acetylcarnitine [cytosol] → carnitine [cytosol] + acetylcarnitine [mitochondria]
   Genes: CCM_04196
   Note: Transport, mitochondrial membrane

70. propionylcarnitine/carnitine mitochondrial shuttle
   propionylcarnitine [mitochondria] + carnitine [cytosol] ⇌ propionylcarnitine [cytosol] + carnitine [mitochondria]
   Genes: CCM_04196
   Note: Transport, mitochondrial membrane

71. butyrylcarnitine/carnitine mitochondrial shuttle
   carnitine [mitochondria] + butyrylcarnitine [cytosol] → carnitine [cytosol] + butyrylcarnitine [mitochondria]
   Genes: CCM_04196
   Note: Transport, mitochondrial membrane

72. decanoylcarnitine/carnitine mitochondrial shuttle
   carnitine [mitochondria] + decanoylcarnitine [cytosol] → carnitine [cytosol] + decanoylcarnitine [mitochondria]
   Genes: CCM_04196
   Note: Transport, mitochondrial membrane

73. heptadecanoylcarnitine/carnitine mitochondrial shuttle
   carnitine [mitochondria] + heptadecanoylcarnitine [cytosol] → carnitine [cytosol] + heptadecanoylcarnitine [mitochondria]
   Genes: CCM_04196
   Note: Transport, mitochondrial membrane

74. heptanoylcarnitine/carnitine mitochondrial shuttle
   carnitine [mitochondria] + heptanoylcarnitine [cytosol] → carnitine [cytosol] + heptanoylcarnitine [mitochondria]
   Genes: CCM_04196
   Note: Transport, mitochondrial membrane

75. hexanoylcarnitine/carnitine mitochondrial shuttle
   carnitine [mitochondria] + hexanoylcarnitine [cytosol] → carnitine [cytosol] + hexanoylcarnitine [mitochondria]
   Genes: CCM_04196
   Note: Transport, mitochondrial membrane

76. icosanoylcarnitine/carnitine mitochondrial shuttle
   carnitine [mitochondria] + arachidoylcarnitine [cytosol] → carnitine [cytosol] + arachidoylcarnitine [mitochondria]
   Genes: CCM_04196
   Note: Transport, mitochondrial membrane

77. lauroylcarnitine/carnitine mitochondrial shuttle
   carnitine [mitochondria] + lauroylcarnitine [cytosol] → carnitine [cytosol] + lauroylcarnitine [mitochondria]
   Genes: CCM_04196
   Note: Transport, mitochondrial membrane

78. myristoylcarnitine/carnitine mitochondrial shuttle
   carnitine [mitochondria] + myristoylcarnitine [cytosol] → carnitine [cytosol] + myristoylcarnitine [mitochondria]
   Genes: CCM_04196
   Note: Transport, mitochondrial membrane

79. nonanoylcarnitine/carnitine mitochondrial shuttle
   carnitine [mitochondria] + nonanoylcarnitine [cytosol] → carnitine [cytosol] + nonanoylcarnitine [mitochondria]
   Genes: CCM_04196
   Note: Transport, mitochondrial membrane

80. octanoylcarnitine/carnitine mitochondrial shuttle
   octanoylcarnitine [cytosol] + carnitine [mitochondria] → octanoylcarnitine [mitochondria] + carnitine [cytosol]
   Genes: CCM_04196
   Note: Transport, mitochondrial membrane

81. palmitoylcarnitine/carnitine mitochondrial shuttle
   palmitoylcarnitine [cytosol] + carnitine [mitochondria] → palmitoylcarnitine [mitochondria] + carnitine [cytosol]
   Genes: CCM_04196
   Note: Transport, mitochondrial membrane

82. pentadecanoylcarnitine/carnitine mitochondrial shuttle
   carnitine [mitochondria] + pentadecanoylcarnitine [cytosol] → carnitine [cytosol] + pentadecanoylcarnitine [mitochondria]
   Genes: CCM_04196
   Note: Transport, mitochondrial membrane

83. pentanoylcarnitine/carnitine mitochondrial shuttle
   carnitine [mitochondria] + pentanoylcarnitine [cytosol] → carnitine [cytosol] + pentanoylcarnitine [mitochondria]
   Genes: CCM_04196
   Note: Transport, mitochondrial membrane

84. stearoylcarnitine/carnitine mitochondrial shuttle
   stearoylcarnitine [cytosol] + carnitine [mitochondria] → stearoylcarnitine [mitochondria] + carnitine [cytosol]
   Genes: CCM_04196
   Note: Transport, mitochondrial membrane

85. tridecanoylcarnitine/carnitine mitochondrial shuttle
   carnitine [mitochondria] + tridecanoylcarnitine [cytosol] → carnitine [cytosol] + tridecanoylcarnitine [mitochondria]
   Genes: CCM_04196
   Note: Transport, mitochondrial membrane

86. undecanoylcarnitine/carnitine mitochondrial shuttle
   carnitine [mitochondria] + undecanoylcarnitine [cytosol] → carnitine [cytosol] + undecanoylcarnitine [mitochondria]
   Genes: CCM_04196
   Note: Transport, mitochondrial membrane

87. glutamate mitochondrial permease
   l-glutamate [cytosol] ⇌ l-glutamate [mitochondria]
   Note: Transport, mitochondrial membrane

88. L-aspartate mitochondrial permease
   l-aspartate [cytosol] + l-glutamate [mitochondria] ⇌ l-aspartate [mitochondria] + l-glutamate [cytosol]
   Note: Transport, mitochondrial membrane

Genes: CCM_04196, CCM_00240, CCM_08224, CCM_03645, CCM_04419, CCM_06719, CCM_06925, CCM_07230, CCM_08949, CCM_02736